IAI1 (AuReMe/MeneVal): tRNA processing
Organism: an organism or community that the file does not name
10 reactions and 7 genes.

reaction | equation | compartment | EC | gene rule | PMID
protein C5 component of RNase P | a tRNA precursor with a 5' extension and a short 3' extension + H2O → a tRNA precursor with a short 3' extension + a tRNA fragment | cytosol | - | ECIAI1_3883 | -
ribonuclease PH | a tRNA precursor with a short 3' extension + phosphate → an uncharged tRNA + a ribonucleoside diphosphate | cytosol | - | ECIAI1_3814 | -
ribonuclease D | a tRNA precursor with a short 3' extension → an uncharged tRNA + a nucleoside 5'-monophosphate | cytosol | - | (ECIAI1_1704) or (ECIAI1_1873) | -
ribonuclease II | a tRNA precursor with a 5' extension and a long 3' trailer + H2O → a tRNA precursor with a 5' extension + a ribonucleoside 5'-monophosphate | cytosol | - | (ECIAI1_2346) or (ECIAI1_1311) | -
protein C5 component of RNase P | a tRNA precursor with a 5' extension + H2O → an uncharged tRNA + a tRNA fragment | cytosol | - | ECIAI1_3883 | -
RXN0-6478 | H2O + a polycistronic tRNA precursor → a tRNA precursor with a 5' extension and a long 3' trailer + a polycistronic tRNA precursor | cytosol | - | ECIAI1_1120 | -
RXN0-6485 | a polycistronic tRNA precursor + H2O → a tRNA precursor with a 5' extension and a short 3' extension + a polycistronic tRNA precursor | cytosol | - | ECIAI1_1120 | -
ribonuclease PH | a tRNA precursor with a 5' extension and a short 3' extension + phosphate → a tRNA precursor with a 5' extension + a ribonucleoside diphosphate | cytosol | - | ECIAI1_3814 | -
ribonuclease D | a tRNA precursor with a 5' extension and a short 3' extension → a tRNA precursor with a 5' extension + a ribonucleoside 5'-monophosphate | cytosol | - | (ECIAI1_1704) or (ECIAI1_1873) | -
ribonuclease II | a tRNA precursor with a 5' extension and a long 3' trailer + H2O → a tRNA precursor with a 5' extension and a short 3' extension + a nucleoside 5'-monophosphate | cytosol | - | ECIAI1_1311 | -